Organism: Mus musculus
Category: Metabolite Pathway / Metabolic

## Summary
A triglyceride (TG, triacylglycerol, TAG, or triacylglyceride) is an ester derived from glycerol and three fatty acids. Triglycerides are the main constituents of body fat in humans and other animals, as well as vegetable fat. They are also present in the blood to enable the bidirectional transference of adipose fat and blood glucose from the liver, and are a major component of human skin oils. (Wikipedia) De novo biosynthesis of triglycerides is also known as the phosphatidic acid pathway, and it is mainly associated with the liver and adipose tissue. All membrane-localized enzymes are coloured dark green in the image. First, dihydroxyacetone phosphate (or glycerone phosphate) from glycolysis is used by the cytosolic enzyme glycerol-3-phosphate dehydrogenase [NAD(+)] to synthesize sn-glycerol 3-phosphate. Second, the mitochondrial outer membrane enzyme glycerol-3-phosphate acyltransferase esterifies an acyl-group to the sn-1 position of sn-glycerol 3-phosphate to form 1-acyl-sn-glycerol 3-phosphate (lysophosphatidic acid or LPA). The next three steps are localized to the endoplasmic reticulum membrane. The enzyme 1-acyl-sn-glycerol-3-phosphate acyltransferase converts LPA into phosphatidic acid (1,2-diacyl-sn-glycerol 3-phosphate) by esterifying an acyl-group to the sn-2 position of the glycerol backbone. Next, magnesium-dependent phosphatidate phosphatase catalyzes the conversion of phosphatidic acid into diacylglycerol. Last, the enzyme diacylglycerol O-acyltransferase synthesizes triacylglycerol from diacylglycerol and a fatty acyl-CoA.

## Reactions among these elements
1. Dihydroxyacetone phosphate + NADH => Glycerol 3-phosphate + NAD; enzyme: Glycerol-3-phosphate dehydrogenase [NAD(+)], cytoplasmic (Gpd1)
2. Tetracosanoyl-CoA   + Glycerol 3-phosphate => Coenzyme A + LysoPA(24:0/0:0); enzyme: Glycerol-3-phosphate acyltransferase (Gpam)
3. LysoPA(24:0/0:0) + Pentadecanoyl-CoA => Coenzyme A + PA(24:0/15:0); enzyme: 1-Acyl-sn-glycerol-3-phosphate acyltransferase
4. PA(24:0/15:0) + Water => DG(24:0/15:0/0:0) + Phosphate; enzyme: Phosphatidate phosphatase
5. DG(24:0/15:0/0:0) + Oleoyl-CoA => TG(24:0/15:0/18:1(9Z)) + Coenzyme A; enzyme: Diacylglycerol O-acyltransferase

## Proteins
Glycerol-3-phosphate dehydrogenase [NAD(+)], cytoplasmic (Gpd1, P13707)

## Metabolites
Coenzyme A; DG(24:0/15:0/0:0); Dihydroxyacetone phosphate; Glycerol 3-phosphate; Hydrogen Ion; LysoPA(24:0/0:0); NAD; NADH; Oleoyl-CoA; PA(24:0/15:0); Pentadecanoyl-CoA; Phosphate; Tetracosanoyl-CoA  ; TG(24:0/15:0/18:1(9Z)); Water

## References
PMID 3027100, PMID 3755721, PMID 3015943, PMID 1721057, PMID 16682971, PMID 16141072, PMID 9299423, PMID 14656967, PMID 15367102, PMID 11792863, PMID 11138012, PMID 9789033

Pathway: De Novo Triacylglycerol Biosynthesis TG(24:0/15:0/18:1(9Z)) (SMP0134454)